One subsystem of SRR9206036.asm1 (Gibbons-Lab/2021_microbiome_course_data), a genome-scale metabolic model of an organism or community that the file does not name: 6 reactions and 4 genes.
The model file names no subsystems; reactions are grouped by the subsystem or pathway that their identifiers have in BiGG, VMH, KEGG or MetaCyc, so a group may be only a fragment of its pathway.

- ATP [cytosol] + Fe(III)dicitrate [periplasm] + H2O [cytosol] -> ADP [cytosol] + Fe(III)dicitrate [cytosol] + H+ [cytosol] + Phosphate [cytosol]. Iron transport from ferric dicitrate via ABC system  periplasm, encoded by k141_50_193 or (k141_9_208 and k141_9_209).
- 2 Citrate + Iron (Fe3+) <-> Fe(III)dicitrate in the cytosol. Ferric dicitrate chelation, spontaneous (no gene).
- Ferrypyoverdine P putida KT2440 specific [extracellular space] + H+ [periplasm] -> Ferrypyoverdine P putida KT2440 specific [periplasm] + H+ [cytosol]. Ferrypioverdine  Pputida specific  Ton dependent transport, no gene assigned.
- 2 Ferrypyoverdine P putida KT2440 specific + Reduced pyrroloquinoline-quinone <-> 2 Fe2+ + 2 H+ + Pyrroloquinoline-quinone + 2 Pyoverdine P putida specific in the periplasm. Ferrypyoverdine  dissociation reduction  Pputida specific, no gene assigned.
- ATP [cytosol] + H2O [cytosol] + Pyoverdine P putida specific [periplasm] -> ADP [cytosol] + H+ [cytosol] + Phosphate [cytosol] + Pyoverdine P putida specific [extracellular space]. Pyoverdine export system, encoded by k141_50_8.
- Iron (Fe3+) + Pyoverdine P putida specific <-> Ferrypyoverdine P putida KT2440 specific in the extracellular space. Ferripyoverdine complex formation  P putida KT2440 specific, spontaneous (no gene).

Genes: k141_50_193, k141_9_208, k141_9_209, k141_50_8

Subsystem: Iron uptake and metabolism